EMBL GEMs Prevotella maculosa DSM 19339 JCM 15638, a genome-scale metabolic model of Prevotella maculosa DSM 19339 JCM 15638: subsystems with one or two reactions
The model file names no subsystems; reactions are grouped by the subsystem or pathway that their identifiers have in BiGG, VMH, KEGG or MetaCyc, so a group may be only a fragment of its pathway.

Ubiquinone and other terpenoid-quinone biosynthesis
- 2-Oxoglutarate + H+ + Isochorismate → 2-Succinyl-6-hydroxy-2,4-cyclohexadiene-1-carboxylate + CO2 + Pyruvate in the cytosol. 2 succinyl 6 hydroxy 2 4 cyclohexadiene 1 carboxylate synthase (EC 2.2.1.9, 2.5.1.64, 4.1.1.71), encoded by WP_019968883.1.

Tyrosine metabolism
- H2O + NAD+ + 2-Hydroxy-5-carboxymethylmuconate-Semialdehyde → 2 H+ + NADH + 5-Carboxymethyl-2-hydroxymuconate in the cytosol. 4 carboxy 2 hydroxymuconate 6 semialdehyde dehydrogenase (EC 1.2.1.60), no gene assigned.
- 2-Hydroxyhepta-2-4-dienedioate ⇌ 2-Oxohept-3-ene-1,7-dioate in the cytosol. 2-hydroxyhepta-2,4-diene-1,7-dioate isomerase, encoded by WP_008564767.1.

Pentose and glucuronate interconversions
- 2 H2O + Alpha-L-Arabinan (3 subunits) → 3 L-Arabinose in the extracellular space. Alpha-N-arabinofuranosidase, encoded by WP_019968711.1.
- ATP + D-Ribulose → ADP + H+ + D-Ribulose 5-phosphate in the cytosol. RBK Dr (EC 2.7.1.16, 2.7.1.47), no gene assigned.

Lipids
- Acetyl-CoA + Decanoyl CoA ⇌ 3-Oxododecanoyl-CoA + CoA in the cytosol. Acetyl CoA C acyltransferase  decanoyl CoA (EC 2.3.1.16), no gene assigned.
- NAD+ + Decanoyl CoA ⇌ Trans-Dec-2-enoyl-CoA + H+ + NADH in the cytosol. Acyl CoA dehydrogenase  decanoyl CoA (EC 1.1.1, 1.3.99.3), encoded by WP_019968834.1.

Aminosugars metabolism
- N-Acetyl-D-glucosamine 6-phosphate ⇌ N-Acetyl-D-glucosamine 1-phosphate in the cytosol. Phosphoacetylglucosamine mutase (EC 5.4.2.3), no gene assigned.

Propanoate metabolism
- ATP + CoA + Propionate (n-C3:0) → AMP + Propanoyl-CoA + Diphosphate in the cytosol. Acetyl-CoA synthase (propionate) (EC 6.2.1.17), encoded by WP_019968785.1.
- ATP + Bicarbonate + Propanoyl-CoA → ADP + H+ + (S)-Methylmalonyl-CoA + Phosphate in the cytosol. Propionyl-CoA carboxylase (EC 6.4.1.3), encoded by WP_019967565.1.

Nucleotides and nucleic acids
- ATP + Deoxycytidine → ADP + DCMP + H+ in the cytosol. Deoxycytidine kinase (EC 2.7.1.145, 2.7.1.213, 2.7.1.74), encoded by WP_019967921.1.

Nucleotides
- DAMP + DATP ⇌ 2 DADP in the cytosol. Adenylate kinase (d form), encoded by WP_008564721.1.

IMP Biosynthesis
- 5-amino-1-(5-phospho-D-ribosyl)imidazole + CO2 ⇌ 5-amino-1-(5-phospho-D-ribosyl)imidazole-4-carboxylate + H+ in the cytosol. Phosphoribosylaminoimidazole carboxylase (EC 4.1.1.21), encoded by WP_008564335.1.

Aromatic Compound degradation
- NAD+ + Benzyl alcohol ⇌ H+ + NADH + Benzaldehyde in the cytosol. Benzyl alcohol dehydrogenase (EC 1.1.1.90), no gene assigned.
- H2O + NAD+ + Benzaldehyde → 2 H+ + NADH + Benzoate in the cytosol. Benzaldehyde dehydrogenase (EC 1.2.1.29), no gene assigned.

Cellulose Metabolism
- Phosphate + Cellobiose ⇌ D-Glucose 1-phosphate + D-Glucose in the cytosol. Cellobiose phosphorylase (EC 2.4.1.20), no gene assigned.

Alternate Carbon and Nitrogen source, Amines and Polyamines Metabolism
- H2O + Choline sulfate → Choline + H+ + Sulfate in the cytosol. CHOLINE-SULFATASE-RXN (EC 3.1.6.6), encoded by WP_026356288.1.

Polyprenyl Metabolism
- Farnesyl diphosphate + 7 Isopentenyl diphosphate → 7 Diphosphate + All trans Decaprenyl diphosphate in the cytosol. Decaprenyl synthase (EC 2.5.1.91), no gene assigned.
- Isopentenyl diphosphate + All trans Decaprenyl diphosphate → Diphosphate + Undecaprenyl diphosphate in the cytosol. Undecaprenyl-diphosphate synthase, encoded by WP_019967773.1.

Glucan Metabolism
- 3 H2O + Beta-1,3/1,4-glucan (Barley, n=4, Glc beta1->3,4 Glc) → 4 D-Glucose in the cytosol. Glucan hydrolysis by beta-1,4- and beta-1,3 glucosidase, encoded by WP_019966905.1 or WP_019967704.1 or WP_026356266.1.
- 5 H2O + Beta-1,3/1,4-glucan (Barley, n=6, Glc beta1->3,4 Glc) → 6 D-Glucose in the cytosol. Glucan hydrolysis by beta-1,4- and beta-1,3 glucosidase, encoded by WP_019966905.1 or WP_019967704.1 or WP_026356266.1.

Glycogen Metabolism
- 1124 H2O + Glycogen (n=1500 repeat units) (glc alpha 1,4/6 glc) → 750 D-Glucose + 375 Maltose in the extracellular space. Glycogen hydrolysis by samylases, encoded by WP_019967121.1.

Calvin cycle/Pentose phosphate pathway
- (R)-S-Lactoylglutathione ⇌ Reduced glutathione + Methylglyoxal in the cytosol. Glyoxalase I; Ni-dependent (EC 4.4.1.5), no gene assigned.

Glutathione metabolism
- 2 Reduced glutathione + Hydrogen peroxide → Oxidized glutathione + 2 H2O in the cytosol. Glutathione peridoxase (EC 1.11.1.9), encoded by WP_019966772.1.

Nitrite metabolism
- 2 H+ + NADH + Hydroxylamine → H2O + NAD+ + Ammonium in the cytosol. Hydroxylamine reductase (EC 1.7.99.1), encoded by WP_019967835.1.
- Nitrate + Reduced thioredoxin → H2O + Nitrite + Oxidized thioredoxin in the cytosol. NTRARz, encoded by WP_019967561.1.

Butanoate metabolism
- CO2 + H2O ⇌ H+ + Bicarbonate in the cytosol. HCO3 equilibration reaction (EC 4.2.1.1), spontaneous (no gene).

Amino acids and related molecules
- L-Glutamine + 5-[(5-phospho-1-deoxyribulos-1-ylamino)methylideneamino]-1-(5-phosphoribosyl)imidazole-4-carboxamide → 5-Amino-1-(5-Phospho-D-ribosyl)imidazole-4-carboxamide + D-erythro-1-(Imidazol-4-yl)glycerol 3-phosphate + L-Glutamate + 2 H+ in the cytosol. Imidazole glycerol 3 phosphate synthase (EC 2.4.2.-, 4.1.3.-, 4.3.2.), encoded by WP_019967608.1.
- Carbamoyl phosphate + L Ornithine ⇌ L-Citrulline + H+ + Phosphate in the cytosol. Ornithine carbamoyltransferase (EC 2.1.3.3), encoded by WP_019968788.1.

Laminarine Metabolism
- H2O + Laminaribiose → 2 D-Glucose in the cytosol. Laminaribiase, encoded by WP_019966905.1 or WP_026356266.1.
- 14 H2O + Laminarin (n=30 repeat units, beta -1,3 glc) → 15 Laminaribiose in the extracellular space. Laminarinase (extracellular), encoded by WP_019967704.1.

Terpenoid backbone biosynthesis
- 2-C-methyl-D-erythritol 2,4-cyclodiphosphate + NADPH → 1-hydroxy-2-methyl-2-(E)-butenyl 4-diphosphate + H2O + NADP+ in the cytosol. 2C-methyl-D-erythritol 2,4 cyclodiphosphate dehydratase, encoded by WP_019968182.1.

Nicotinate and nicotinamide metabolism
- H+ + Nicotinate + 5-Phospho-alpha-D-ribose 1-diphosphate → Nicotinate D-ribonucleotide + Diphosphate in the cytosol. NAPRTase (EC 2.4.2.11), encoded by WP_019968905.1.

Biomass and maintenance functions
- ATP + H2O → ADP + H+ + Phosphate in the cytosol. Nucleoside-triphosphatase (ATP) (EC 3.6.4.9), encoded by WP_019966763.1 or WP_025830239.1 or WP_026356291.1.
- ATP + H2O → ADP + H+ + Phosphate in the cytosol. ATP maintenance requirement (EC 3.6.1.15, 3.6.1.3, 3.6.1.5), spontaneous (no gene).

Nitrate Reduction Pathway
- 5 H+ + Nitrite + 2 Ferredoxin (reduced form 4:2) → H2O + 2 Ferredoxin (oxidized form 4:2) + Hydroxylamine in the cytosol. Nitrite Reductase (hydroxylamine forming), no gene assigned.

Photorespiration/Glyoxylate Degredation
- H+ + Oxalate → CO2 + Formate in the cytosol. Oxalate decarboxylase (EC 4.1.1.2), encoded by WP_008566063.1.

TCA cycle
- ATP + Bicarbonate + Pyruvate → ADP + H+ + Oxaloacetate + Phosphate in the cytosol. Pyruvate carboxylase (EC 6.4.1.1), encoded by WP_008566498.1.

Vitamins and Cofactor Biosynthesis
- D-4'-Phosphopantothenate + CTP + L-Cysteine → N-((R)-4-Phosphopantothenoyl)-L-cysteine + CDP + H+ + Phosphate in the cytosol. Phosphopantothenate-cysteine ligase (EC 6.3.2.5), encoded by WP_019967393.1.

Raffinose Metabolism
- H2O + Raffinose → D-Fructose + Melibiose in the cytosol. Raffinose hydrolyzing enzyme (EC 3.2.1.26), encoded by WP_019967306.1 or WP_019967897.1.

Secondary transporters
- H+ [extracellular space] + D-Sorbitol [extracellular space] → H+ [cytosol] + D-Sorbitol [cytosol]. D sorbitol transport in via proton symport, encoded by WP_019968805.1.

Cofactor Metabolism
- Isochorismate + Succinic semialdehyde → 2-Succinyl-6-hydroxy-2,4-cyclohexadiene-1-carboxylate + Pyruvate in the cytosol. SHCHCS, no gene assigned.

Glycogen and sucrose metabolism
- D-Fructose 6-phosphate + UDPglucose → H+ + Sucrose 6-phosphate + UDP in the cytosol. Sucrose phosphate synthase (EC 2.4.1.14), encoded by WP_019967919.1.

Oxidoreduction of electron transfer metabolites
- H+ + NADPH + Succinyl-CoA ⇌ CoA + NADP+ + Succinic semialdehyde in the cytosol. Succinyl-coA reductase (NADPH) (EC 1.2.1.76), no gene assigned.

FUM transport
- Succinate [cytosol] + Fumarate [extracellular space] ⇌ Fumarate [cytosol] + Succinate [extracellular space]. Succinate:fumarate antiporter, encoded by WP_019967757.1.

SUC transport
- ATP [cytosol] + H2O [cytosol] + Sucrose [extracellular space] → ADP [cytosol] + H+ [cytosol] + Phosphate [cytosol] + Sucrose [cytosol]. Sucrose transport in via ABC transport, no gene assigned.

Lipopolysaccharide biosynthesis
- DTDP-L-rhamnose + NADP+ ⇌ DTDP-4-dehydro-6-deoxy-L-mannose + H+ + NADPH in the cytosol. DTDP-4-dehydrorhamnose reductase (EC 1.1.1.133), encoded by WP_019967476.1.

Cofactor and Prosthetic Group Metabolism
- Hydrogen peroxide + Reduced thioredoxin → 2 H2O + Oxidized thioredoxin in the cytosol. Hydrogen peroxide reductase (thioredoxin) (EC 1.11.1.16), encoded by WP_008565688.1 and WP_008566672.1.

Glycine, serine, alanine, and threonine metabolism
- L-Allo-threonine → Acetaldehyde + Glycine in the cytosol. L-allo-Threonine Aldolase (EC 4.1.2.5), encoded by WP_019967280.1.
- L-Threonine → Acetaldehyde + Glycine in the cytosol. Threonine aldolase (EC 4.1.2.5), encoded by WP_019967280.1.

Aromatic Compounds Degradation, Toluene Pathway
- H+ + NADH + O2 + Toluene → H2O + NAD+ + Benzyl alcohol in the cytosol. Toluene monooxygenase  pWW0 (EC 1.14.13, 1.14.13.), no gene assigned.